Pathway: Metabolic pathways - Nocardioides faecalis (part 1 of 6)
KEGG pathway nfc01100
Organism: Nocardioides faecalis (Prokaryotes > Bacteria > Actinomycetota > Nocardioides)
The steps and any description are KEGG's general ones. This genome's genes are matched to them by orthology.
Class: Pathway map

## beta-Oxidation (module M00087, complete in this genome)
1. Palmitoyl-CoA <=> trans-Hexadec-2-enoyl-CoA. Palmitoyl-CoA + FAD <=> trans-Hexadec-2-enoyl-CoA + FADH2 (R01279, EC 1.3.3.6, 1.3.8.7, 1.3.8.8). Catalysed by acyl-CoA oxidase: KG111_01630; acyl-CoA dehydrogenase: KG111_00435, KG111_06680, KG111_08530, KG111_09030, KG111_09065, KG111_11975; long-chain-acyl-CoA dehydrogenase: KG111_03890, KG111_14570.
2. trans-Hexadec-2-enoyl-CoA <=> (S)-3-Hydroxyhexadecanoyl-CoA. (S)-3-Hydroxyhexadecanoyl-CoA <=> trans-Hexadec-2-enoyl-CoA + H2O (R04738, EC 4.2.1.17). Catalysed by enoyl-CoA hydratase: KG111_05565, KG111_12295; 3-hydroxyacyl-CoA dehydrogenase / enoyl-CoA hydratase / 3-hydroxybutyryl-CoA epimerase: KG111_00325.
3. (S)-3-Hydroxyhexadecanoyl-CoA <=> 3-Oxopalmitoyl-CoA. (S)-3-Hydroxyhexadecanoyl-CoA + NAD+ <=> 3-Oxopalmitoyl-CoA + NADH + H+ (R04737, EC 1.1.1.35). Catalysed by 3-hydroxyacyl-CoA dehydrogenase / enoyl-CoA hydratase / 3-hydroxybutyryl-CoA epimerase: KG111_00325.
4. 3-Oxopalmitoyl-CoA <=> Tetradecanoyl-CoA + Acetyl-CoA. Reaction R03991. No gene is listed for this step.
5. Tetradecanoyl-CoA <=> trans-Tetradec-2-enoyl-CoA. Tetradecanoyl-CoA + FAD <=> trans-Tetradec-2-enoyl-CoA + FADH2 (R03990, EC 1.3.3.6, 1.3.8.7, 1.3.8.8). Catalysed by acyl-CoA oxidase: KG111_01630; acyl-CoA dehydrogenase: KG111_00435, KG111_06680, KG111_08530, KG111_09030, KG111_09065, KG111_11975; long-chain-acyl-CoA dehydrogenase: KG111_03890, KG111_14570.
6. trans-Tetradec-2-enoyl-CoA <=> (S)-3-Hydroxytetradecanoyl-CoA. (S)-3-Hydroxytetradecanoyl-CoA <=> trans-Tetradec-2-enoyl-CoA + H2O (R04740, EC 4.2.1.17). Catalysed by enoyl-CoA hydratase: KG111_05565, KG111_12295; 3-hydroxyacyl-CoA dehydrogenase / enoyl-CoA hydratase / 3-hydroxybutyryl-CoA epimerase: KG111_00325.
7. (S)-3-Hydroxytetradecanoyl-CoA <=> 3-Oxotetradecanoyl-CoA. (S)-3-Hydroxytetradecanoyl-CoA + NAD+ <=> 3-Oxotetradecanoyl-CoA + NADH (R04739, EC 1.1.1.35). Catalysed by 3-hydroxyacyl-CoA dehydrogenase / enoyl-CoA hydratase / 3-hydroxybutyryl-CoA epimerase: KG111_00325.
8. 3-Oxotetradecanoyl-CoA <=> Lauroyl-CoA + Acetyl-CoA. Reaction R03858. No gene is listed for this step.
9. Lauroyl-CoA <=> 2-trans-Dodecenoyl-CoA. Lauroyl-CoA + FAD <=> 2-trans-Dodecenoyl-CoA + FADH2 (R03857, EC 1.3.3.6, 1.3.8.7, 1.3.8.8). Catalysed by acyl-CoA oxidase: KG111_01630; acyl-CoA dehydrogenase: KG111_00435, KG111_06680, KG111_08530, KG111_09030, KG111_09065, KG111_11975; long-chain-acyl-CoA dehydrogenase: KG111_03890, KG111_14570.
10. 2-trans-Dodecenoyl-CoA <=> (S)-3-Hydroxydodecanoyl-CoA. (S)-3-Hydroxydodecanoyl-CoA <=> 2-trans-Dodecenoyl-CoA + H2O (R04170, EC 4.2.1.17). Catalysed by enoyl-CoA hydratase: KG111_05565, KG111_12295; 3-hydroxyacyl-CoA dehydrogenase / enoyl-CoA hydratase / 3-hydroxybutyryl-CoA epimerase: KG111_00325.
11. (S)-3-Hydroxydodecanoyl-CoA <=> 3-Oxododecanoyl-CoA. (S)-3-Hydroxydodecanoyl-CoA + NAD+ <=> 3-Oxododecanoyl-CoA + NADH + H+ (R04741, EC 1.1.1.35). Catalysed by 3-hydroxyacyl-CoA dehydrogenase / enoyl-CoA hydratase / 3-hydroxybutyryl-CoA epimerase: KG111_00325.
12. 3-Oxododecanoyl-CoA <=> Decanoyl-CoA + Acetyl-CoA. Reaction R04742. No gene is listed for this step.
13. Decanoyl-CoA <=> trans-Dec-2-enoyl-CoA. Decanoyl-CoA + FAD <=> trans-Dec-2-enoyl-CoA + FADH2 (R04754, EC 1.3.3.6, 1.3.8.7, 1.3.8.8). Catalysed by acyl-CoA oxidase: KG111_01630; acyl-CoA dehydrogenase: KG111_00435, KG111_06680, KG111_08530, KG111_09030, KG111_09065, KG111_11975; long-chain-acyl-CoA dehydrogenase: KG111_03890, KG111_14570.
14. trans-Dec-2-enoyl-CoA <=> (S)-Hydroxydecanoyl-CoA. (S)-Hydroxydecanoyl-CoA <=> trans-Dec-2-enoyl-CoA + H2O (R04744, EC 4.2.1.17). Catalysed by enoyl-CoA hydratase: KG111_05565, KG111_12295; 3-hydroxyacyl-CoA dehydrogenase / enoyl-CoA hydratase / 3-hydroxybutyryl-CoA epimerase: KG111_00325.
15. (S)-Hydroxydecanoyl-CoA <=> 3-Oxodecanoyl-CoA. Reaction R04743. No gene is listed for this step.
16. 3-Oxodecanoyl-CoA <=> Octanoyl-CoA + Acetyl-CoA. Reaction R03778. No gene is listed for this step.
17. Octanoyl-CoA <=> trans-Oct-2-enoyl-CoA. Octanoyl-CoA + FAD <=> trans-Oct-2-enoyl-CoA + FADH2 (R03777, EC 1.3.3.6, 1.3.8.7, 1.3.8.8). Catalysed by acyl-CoA oxidase: KG111_01630; acyl-CoA dehydrogenase: KG111_00435, KG111_06680, KG111_08530, KG111_09030, KG111_09065, KG111_11975; long-chain-acyl-CoA dehydrogenase: KG111_03890, KG111_14570.
18. trans-Oct-2-enoyl-CoA <=> (S)-3-Hydroxyoctanoyl-CoA. (S)-3-Hydroxyoctanoyl-CoA <=> trans-Oct-2-enoyl-CoA + H2O (R04746, EC 4.2.1.17). Catalysed by enoyl-CoA hydratase: KG111_05565, KG111_12295; 3-hydroxyacyl-CoA dehydrogenase / enoyl-CoA hydratase / 3-hydroxybutyryl-CoA epimerase: KG111_00325.
19. (S)-3-Hydroxyoctanoyl-CoA <=> 3-Oxooctanoyl-CoA. (S)-3-Hydroxyoctanoyl-CoA + NAD+ <=> 3-Oxooctanoyl-CoA + NADH + H+ (R04745, EC 1.1.1.35). Catalysed by 3-hydroxyacyl-CoA dehydrogenase / enoyl-CoA hydratase / 3-hydroxybutyryl-CoA epimerase: KG111_00325.
20. 3-Oxooctanoyl-CoA <=> Hexanoyl-CoA + Acetyl-CoA. Reaction R04747. No gene is listed for this step.
21. Hexanoyl-CoA <=> trans-Hex-2-enoyl-CoA. Hexanoyl-CoA + FAD <=> trans-Hex-2-enoyl-CoA + FADH2 (R04751, EC 1.3.3.6, 1.3.8.7, 1.3.8.8). Catalysed by acyl-CoA oxidase: KG111_01630; acyl-CoA dehydrogenase: KG111_00435, KG111_06680, KG111_08530, KG111_09030, KG111_09065, KG111_11975; long-chain-acyl-CoA dehydrogenase: KG111_03890, KG111_14570.
22. trans-Hex-2-enoyl-CoA <=> (S)-Hydroxyhexanoyl-CoA. (S)-Hydroxyhexanoyl-CoA <=> trans-Hex-2-enoyl-CoA + H2O (R04749, EC 4.2.1.17). Catalysed by enoyl-CoA hydratase: KG111_05565, KG111_12295; 3-hydroxyacyl-CoA dehydrogenase / enoyl-CoA hydratase / 3-hydroxybutyryl-CoA epimerase: KG111_00325.
23. (S)-Hydroxyhexanoyl-CoA <=> 3-Oxohexanoyl-CoA. (S)-Hydroxyhexanoyl-CoA + NAD+ <=> 3-Oxohexanoyl-CoA + NADH + H+ (R04748, EC 1.1.1.35). Catalysed by 3-hydroxyacyl-CoA dehydrogenase / enoyl-CoA hydratase / 3-hydroxybutyryl-CoA epimerase: KG111_00325.
24. 3-Oxohexanoyl-CoA <=> Butanoyl-CoA + Acetyl-CoA. Acetyl-CoA + Butanoyl-CoA <=> CoA + 3-Oxohexanoyl-CoA (R01177, EC 2.3.1.9). Catalysed by acetyl-CoA C-acetyltransferase: KG111_00320, KG111_01130, KG111_08370, KG111_08450, KG111_08550, KG111_10255, KG111_11380, KG111_12900, KG111_16425.
25. Butanoyl-CoA <=> Crotonoyl-CoA. Butanoyl-CoA + FAD <=> FADH2 + Crotonoyl-CoA (R01175, EC 1.3.3.6, 1.3.8.7). Catalysed by acyl-CoA oxidase: KG111_01630; acyl-CoA dehydrogenase: KG111_00435, KG111_06680, KG111_08530, KG111_09030, KG111_09065, KG111_11975.
26. Crotonoyl-CoA <=> (S)-3-Hydroxybutanoyl-CoA. (S)-3-Hydroxybutanoyl-CoA <=> Crotonoyl-CoA + H2O (R03026, EC 4.2.1.17). Catalysed by enoyl-CoA hydratase: KG111_05565, KG111_12295; 3-hydroxyacyl-CoA dehydrogenase / enoyl-CoA hydratase / 3-hydroxybutyryl-CoA epimerase: KG111_00325.
27. (S)-3-Hydroxybutanoyl-CoA <=> Acetoacetyl-CoA. (S)-3-Hydroxybutanoyl-CoA + NAD+ <=> Acetoacetyl-CoA + NADH + H+ (R01975, EC 1.1.1.35). Catalysed by 3-hydroxyacyl-CoA dehydrogenase / enoyl-CoA hydratase / 3-hydroxybutyryl-CoA epimerase: KG111_00325.
28. Acetoacetyl-CoA <=> Acetyl-CoA. 2 Acetyl-CoA <=> CoA + Acetoacetyl-CoA (R00238, EC 2.3.1.9). Catalysed by acetyl-CoA C-acetyltransferase: KG111_00320, KG111_01130, KG111_08370, KG111_08450, KG111_08550, KG111_10255, KG111_11380, KG111_12900, KG111_16425.

## Citrate cycle (TCA cycle, Krebs cycle) (module M00009, complete in this genome)
1. Acetyl-CoA + Oxaloacetate <=> Citrate. Citrate + CoA <=> Acetyl-CoA + H2O + Oxaloacetate (R00351, EC 2.3.3.1). Catalysed by citrate synthase: KG111_02480, KG111_14850.
2. Citrate <=> Isocitrate. Citrate <=> cis-Aconitate + H2O (R01325, EC 4.2.1.3). Catalysed by aconitate hydratase A / 2-methylisocitrate dehydratase: acnA (KG111_10305). Then: Isocitrate <=> cis-Aconitate + H2O (R01900, EC 4.2.1.3). Catalysed by aconitate hydratase A / 2-methylisocitrate dehydratase: acnA. Alternatively: Citrate <=> Isocitrate (R01324, EC 4.2.1.3). Catalysed by aconitate hydratase A / 2-methylisocitrate dehydratase: acnA.
3. Isocitrate <=> 2-Oxoglutarate. Isocitrate + NADP+ <=> Oxalosuccinate + NADPH + H+ (R01899, EC 1.1.1.42). Catalysed by isocitrate dehydrogenase: KG111_14450. Then: Oxalosuccinate <=> 2-Oxoglutarate + CO2 (R00268, EC 1.1.1.42). Catalysed by isocitrate dehydrogenase: KG111_14450. Alternatively: Isocitrate + NADP+ <=> 2-Oxoglutarate + CO2 + NADPH + H+ (R00267, EC 1.1.1.42). Catalysed by isocitrate dehydrogenase: KG111_14450.
4. 2-Oxoglutarate + Enzyme N6-(lipoyl)lysine => [Dihydrolipoyllysine-residue succinyltransferase] S-succinyldihydrolipoyllysine. 2-Oxoglutarate + Thiamin diphosphate <=> 3-Carboxy-1-hydroxypropyl-ThPP + CO2 (R00621, EC 1.2.4.2). Catalysed by multifunctional 2-oxoglutarate metabolism enzyme: KG111_11645. Then: 3-Carboxy-1-hydroxypropyl-ThPP + Enzyme N6-(lipoyl)lysine <=> [Dihydrolipoyllysine-residue succinyltransferase] S-succinyldihydrolipoyllysine + Thiamin diphosphate (R03316, EC 1.2.4.2). Catalysed by multifunctional 2-oxoglutarate metabolism enzyme: KG111_11645. Alternatively: 2-Oxoglutarate + Enzyme N6-(lipoyl)lysine <=> [Dihydrolipoyllysine-residue succinyltransferase] S-succinyldihydrolipoyllysine + CO2 (R01700, EC 1.2.4.2). Catalysed by multifunctional 2-oxoglutarate metabolism enzyme: KG111_11645.
5. [Dihydrolipoyllysine-residue succinyltransferase] S-succinyldihydrolipoyllysine => Succinyl-CoA + Enzyme N6-(dihydrolipoyl)lysine. Succinyl-CoA + Enzyme N6-(dihydrolipoyl)lysine <=> CoA + [Dihydrolipoyllysine-residue succinyltransferase] S-succinyldihydrolipoyllysine (R02570, EC 2.3.1.61). Catalysed by multifunctional 2-oxoglutarate metabolism enzyme: KG111_11645.
6. Enzyme N6-(dihydrolipoyl)lysine <=> Enzyme N6-(lipoyl)lysine. Enzyme N6-(dihydrolipoyl)lysine + NAD+ <=> Enzyme N6-(lipoyl)lysine + NADH + H+ (R07618, EC 1.8.1.4). Catalysed by dihydrolipoyl dehydrogenase: lpdA (KG111_03830).
* Alternative to steps 4-5: 2-Oxoglutarate <=> Succinyl-CoA. 2 Reduced ferredoxin + Succinyl-CoA + CO2 + 2 H+ <=> 2 Oxidized ferredoxin + 2-Oxoglutarate + CoA (R01197, EC 1.2.7.11, 1.2.7.3). Catalysed by 2-oxoglutarate/2-oxoacid ferredoxin oxidoreductase subunit alpha: KG111_02120; 2-oxoglutarate/2-oxoacid ferredoxin oxidoreductase subunit beta: KG111_02115.
7. Succinyl-CoA <=> Succinate. ATP + Succinate + CoA <=> ADP + Orthophosphate + Succinyl-CoA (R00405, EC 6.2.1.5). Catalysed by succinyl-CoA synthetase alpha subunit: sucD (KG111_14510); succinyl-CoA synthetase beta subunit: sucC (KG111_14515). Alternatively: Succinyl-CoA + Acetate <=> Acetyl-CoA + Succinate (R10343, EC 2.8.3.18). Catalysed by succinyl-CoA:acetate CoA-transferase: KG111_06730.
8. Succinate <=> Fumarate. Quinone + Succinate <=> Hydroquinone + Fumarate (R02164, EC 1.3.5.1). Catalysed by succinate dehydrogenase flavoprotein subunit: KG111_14380; succinate dehydrogenase iron-sulfur subunit: KG111_14385; succinate dehydrogenase cytochrome b subunit: KG111_14375.
9. Fumarate <=> (S)-Malate. (S)-Malate <=> Fumarate + H2O (R01082, EC 4.2.1.2). Catalysed by fumarate hydratase, class I: KG111_14985; fumarate hydratase, class II: KG111_15000.
10. (S)-Malate <=> Oxaloacetate. (S)-Malate + NAD+ <=> Oxaloacetate + NADH + H+ (R00342, EC 1.1.1.37). Catalysed by malate dehydrogenase: KG111_14465. Alternatively: (S)-Malate + Quinone <=> Oxaloacetate + Hydroquinone (R00361, EC 1.1.5.4). Catalysed by malate dehydrogenase (quinone): KG111_07055.

## De novo purine biosynthesis, PRPP + glutamine => IMP (module M00048, complete in this genome)
1. 5-Phospho-alpha-D-ribose 1-diphosphate + L-Glutamine <=> 5-Phosphoribosylamine. 5-Phosphoribosylamine + Diphosphate + L-Glutamate <=> L-Glutamine + 5-Phospho-alpha-D-ribose 1-diphosphate + H2O (R01072, EC 2.4.2.14). Catalysed by amidophosphoribosyltransferase: KG111_16055.
2. 5-Phosphoribosylamine <=> 5'-Phosphoribosylglycinamide. ATP + 5-Phosphoribosylamine + Glycine <=> ADP + Orthophosphate + 5'-Phosphoribosylglycinamide (R04144, EC 6.3.4.13). Catalysed by phosphoribosylamine---glycine ligase: purD (KG111_16220).
3. 5'-Phosphoribosylglycinamide <=> 5'-Phosphoribosyl-N-formylglycinamide. 10-Formyltetrahydrofolate + 5'-Phosphoribosylglycinamide <=> Tetrahydrofolate + 5'-Phosphoribosyl-N-formylglycinamide (R04325, EC 2.1.2.2). Catalysed by phosphoribosylglycinamide formyltransferase 1: KG111_14495. Alternatively: Formate + ATP + 5'-Phosphoribosylglycinamide <=> ADP + Orthophosphate + 5'-Phosphoribosyl-N-formylglycinamide (R06974, EC 6.3.1.21). Catalysed by phosphoribosylglycinamide formyltransferase 2: purT (KG111_11625).
4. 5'-Phosphoribosyl-N-formylglycinamide <=> 2-(Formamido)-N1-(5'-phosphoribosyl)acetamidine. ATP + 5'-Phosphoribosyl-N-formylglycinamide + L-Glutamine + H2O <=> ADP + Orthophosphate + 2-(Formamido)-N1-(5'-phosphoribosyl)acetamidine + L-Glutamate (R04463, EC 6.3.5.3). Catalysed by phosphoribosylformylglycinamidine synthase subunit PurS: purS (KG111_16115); phosphoribosylformylglycinamidine synthase subunit PurQ / glutaminase: purQ (KG111_16110); phosphoribosylformylglycinamidine synthase subunit PurL: purL (KG111_16095).
5. 2-(Formamido)-N1-(5'-phosphoribosyl)acetamidine <=> Aminoimidazole ribotide. ATP + 2-(Formamido)-N1-(5'-phosphoribosyl)acetamidine <=> ADP + Orthophosphate + Aminoimidazole ribotide (R04208, EC 6.3.3.1). Catalysed by phosphoribosylformylglycinamidine cyclo-ligase: KG111_16050.
6. Aminoimidazole ribotide <=> 5-Carboxyamino-1-(5-phospho-D-ribosyl)imidazole. ATP + Aminoimidazole ribotide + HCO3- <=> ADP + Orthophosphate + 5-Carboxyamino-1-(5-phospho-D-ribosyl)imidazole (R07404, EC 6.3.4.18). Catalysed by 5-(carboxyamino)imidazole ribonucleotide synthase: KG111_04000.
7. 5-Carboxyamino-1-(5-phospho-D-ribosyl)imidazole <=> 1-(5-Phospho-D-ribosyl)-5-amino-4-imidazolecarboxylate (R07405, EC 5.4.99.18). Catalysed by 5-(carboxyamino)imidazole ribonucleotide mutase: purE (KG111_04005).
8. 1-(5-Phospho-D-ribosyl)-5-amino-4-imidazolecarboxylate <=> 1-(5'-Phosphoribosyl)-5-amino-4-(N-succinocarboxamide)-imidazole. ATP + 1-(5-Phospho-D-ribosyl)-5-amino-4-imidazolecarboxylate + L-Aspartate <=> ADP + Orthophosphate + 1-(5'-Phosphoribosyl)-5-amino-4-(N-succinocarboxamide)-imidazole (R04591, EC 6.3.2.6). Catalysed by phosphoribosylaminoimidazole-succinocarboxamide synthase: KG111_16130.
9. 1-(5'-Phosphoribosyl)-5-amino-4-(N-succinocarboxamide)-imidazole <=> 1-(5'-Phosphoribosyl)-5-amino-4-imidazolecarboxamide. 1-(5'-Phosphoribosyl)-5-amino-4-(N-succinocarboxamide)-imidazole <=> Fumarate + 1-(5'-Phosphoribosyl)-5-amino-4-imidazolecarboxamide (R04559, EC 4.3.2.2). Catalysed by adenylosuccinate lyase: KG111_16205.
10. 1-(5'-Phosphoribosyl)-5-amino-4-imidazolecarboxamide <=> 1-(5'-Phosphoribosyl)-5-formamido-4-imidazolecarboxamide. 10-Formyltetrahydrofolate + 1-(5'-Phosphoribosyl)-5-amino-4-imidazolecarboxamide <=> Tetrahydrofolate + 1-(5'-Phosphoribosyl)-5-formamido-4-imidazolecarboxamide (R04560, EC 2.1.2.3). Catalysed by phosphoribosylaminoimidazolecarboxamide formyltransferase / IMP cyclohydrolase: purH (KG111_14485).
11. 1-(5'-Phosphoribosyl)-5-formamido-4-imidazolecarboxamide <=> IMP. IMP + H2O <=> 1-(5'-Phosphoribosyl)-5-formamido-4-imidazolecarboxamide (R01127, EC 3.5.4.10). Catalysed by phosphoribosylaminoimidazolecarboxamide formyltransferase / IMP cyclohydrolase: purH.

## Pentose phosphate pathway (Pentose phosphate cycle) (module M00004, complete in this genome)
1. beta-D-Glucose 6-phosphate <=> D-Glucono-1,5-lactone 6-phosphate. beta-D-Glucose 6-phosphate + NADP+ <=> D-Glucono-1,5-lactone 6-phosphate + NADPH + H+ (R02736, EC 1.1.1.363, 1.1.1.49). Catalysed by glucose-6-phosphate 1-dehydrogenase: zwf (KG111_04745), zwf (KG111_14725). Alternatively: beta-D-Glucose 6-phosphate + NAD+ <=> D-Glucono-1,5-lactone 6-phosphate + NADH + H+ (R10907, EC 1.1.1.363). Catalysed by glucose-6-phosphate 1-dehydrogenase: zwf.
2. D-Glucono-1,5-lactone 6-phosphate <=> 6-Phospho-D-gluconate. D-Glucono-1,5-lactone 6-phosphate + H2O <=> 6-Phospho-D-gluconate (R02035, EC 3.1.1.31). Catalysed by 6-phosphogluconolactonase: pgl (KG111_08750).
3. 6-Phospho-D-gluconate <=> D-Ribulose 5-phosphate. 6-Phospho-D-gluconate + NADP+ <=> D-Ribulose 5-phosphate + CO2 + NADPH + H+ (R01528, EC 1.1.1.44). Catalysed by 6-phosphogluconate dehydrogenase: gnd (KG111_00015). Alternatively: 6-Phospho-D-gluconate + NAD+ <=> D-Ribulose 5-phosphate + CO2 + NADH + H+ (R10221, EC 1.1.1.343). Catalysed by 6-phosphogluconate dehydrogenase: gnd.
4. D-Ribulose 5-phosphate <=> D-Xylulose 5-phosphate (R01529, EC 5.1.3.1). Catalysed by ribulose-phosphate 3-epimerase: rpe (KG111_08250).
5. From the product of step 3: D-Ribulose 5-phosphate <=> D-Ribose 5-phosphate. D-Ribose 5-phosphate <=> D-Ribulose 5-phosphate (R01056, EC 5.3.1.6). Catalysed by ribose 5-phosphate isomerase B: KG111_03840.
6. D-Ribose 5-phosphate + D-Xylulose 5-phosphate <=> Sedoheptulose 7-phosphate + D-Glyceraldehyde 3-phosphate. Sedoheptulose 7-phosphate + D-Glyceraldehyde 3-phosphate <=> D-Ribose 5-phosphate + D-Xylulose 5-phosphate (R01641, EC 2.2.1.1). Catalysed by transketolase: KG111_08765.
7. Sedoheptulose 7-phosphate + D-Glyceraldehyde 3-phosphate <=> D-Erythrose 4-phosphate + D-Fructose 6-phosphate (R08575, EC 2.2.1.2). Catalysed by transaldolase: tal (KG111_08760).
8. D-Erythrose 4-phosphate + D-Xylulose 5-phosphate <=> D-Fructose 6-phosphate + D-Glyceraldehyde 3-phosphate. D-Fructose 6-phosphate + D-Glyceraldehyde 3-phosphate <=> D-Erythrose 4-phosphate + D-Xylulose 5-phosphate (R01067, EC 2.2.1.1). Catalysed by transketolase: KG111_08765.
9. D-Fructose 6-phosphate <=> alpha-D-Glucose 6-phosphate. alpha-D-Glucose 6-phosphate <=> D-Fructose 6-phosphate (R13199, EC 5.3.1.9). Catalysed by glucose-6-phosphate isomerase: pgi (KG111_08755).
10. alpha-D-Glucose 6-phosphate <=> beta-D-Glucose 6-phosphate (R02739, EC 5.3.1.9). Catalysed by glucose-6-phosphate isomerase: pgi.

## Valine/isoleucine biosynthesis, pyruvate => valine / 2-oxobutanoate => isoleucine (module M00019, complete in this genome)
1. Pyruvate <=> (S)-2-Acetolactate. (S)-2-Acetolactate + CO2 <=> 2 Pyruvate (R00226, EC 2.2.1.6). Catalysed by acetolactate synthase I/II/III large subunit: KG111_04525; acetolactate synthase I/III small subunit: ilvN (KG111_04530).
2. (S)-2-Acetolactate <=> 3-Hydroxy-3-methyl-2-oxobutanoic acid (R05071, EC 1.1.1.86). Catalysed by ketol-acid reductoisomerase: ilvC (KG111_04535).
3. 3-Hydroxy-3-methyl-2-oxobutanoic acid => (R)-2,3-Dihydroxy-3-methylbutanoate. (R)-2,3-Dihydroxy-3-methylbutanoate + NADP+ <=> 3-Hydroxy-3-methyl-2-oxobutanoic acid + NADPH + H+ (R04440, EC 1.1.1.86). Catalysed by ketol-acid reductoisomerase: ilvC.
* Alternative to steps 2-3: (S)-2-Acetolactate => (R)-2,3-Dihydroxy-3-methylbutanoate. (R)-2,3-Dihydroxy-3-methylbutanoate + NADP+ <=> (S)-2-Acetolactate + NADPH + H+ (R04439, EC 1.1.1.86). Catalysed by ketol-acid reductoisomerase: ilvC.
4. (R)-2,3-Dihydroxy-3-methylbutanoate <=> 3-Methyl-2-oxobutanoic acid. (R)-2,3-Dihydroxy-3-methylbutanoate <=> 3-Methyl-2-oxobutanoic acid + H2O (R04441, EC 4.2.1.9). Catalysed by dihydroxy-acid dehydratase: ilvD (KG111_04510).
5. 3-Methyl-2-oxobutanoic acid <=> L-Valine. L-Valine + 2-Oxoglutarate <=> 3-Methyl-2-oxobutanoic acid + L-Glutamate (R01214, EC 2.6.1.42). Catalysed by branched-chain amino acid aminotransferase: KG111_04690, KG111_07630.
6. New starting compound: 2-Oxobutanoate <=> (S)-2-Aceto-2-hydroxybutanoate. Pyruvate + 2-Oxobutanoate <=> (S)-2-Aceto-2-hydroxybutanoate + CO2 (R08648, EC 2.2.1.6). Catalysed by acetolactate synthase I/II/III large subunit: KG111_04525; acetolactate synthase I/III small subunit: ilvN.
7. (S)-2-Aceto-2-hydroxybutanoate <=> (R)-3-Hydroxy-3-methyl-2-oxopentanoate (R05069, EC 1.1.1.86). Catalysed by ketol-acid reductoisomerase: ilvC.
8. (R)-3-Hydroxy-3-methyl-2-oxopentanoate => (R)-2,3-Dihydroxy-3-methylpentanoate. (R)-2,3-Dihydroxy-3-methylpentanoate + NADP+ <=> (R)-3-Hydroxy-3-methyl-2-oxopentanoate + NADPH + H+ (R05068, EC 1.1.1.86). Catalysed by ketol-acid reductoisomerase: ilvC.
9. (R)-2,3-Dihydroxy-3-methylpentanoate <=> (S)-3-Methyl-2-oxopentanoic acid. (R)-2,3-Dihydroxy-3-methylpentanoate <=> (S)-3-Methyl-2-oxopentanoic acid + H2O (R05070, EC 4.2.1.9). Catalysed by dihydroxy-acid dehydratase: ilvD.
10. (S)-3-Methyl-2-oxopentanoic acid <=> L-Isoleucine. L-Isoleucine + 2-Oxoglutarate <=> (S)-3-Methyl-2-oxopentanoic acid + L-Glutamate (R02199, EC 2.6.1.42). Catalysed by branched-chain amino acid aminotransferase: KG111_04690, KG111_07630.

## Histidine biosynthesis, PRPP => histidine (module M00026, complete in this genome)
1. 5-Phospho-alpha-D-ribose 1-diphosphate <=> 1-(5-Phospho-D-ribosyl)-ATP. 1-(5-Phospho-D-ribosyl)-ATP + Diphosphate <=> ATP + 5-Phospho-alpha-D-ribose 1-diphosphate (R01071, EC 2.4.2.17). Catalysed by ATP phosphoribosyltransferase: KG111_10035.
2. 1-(5-Phospho-D-ribosyl)-ATP <=> Phosphoribosyl-AMP. 1-(5-Phospho-D-ribosyl)-ATP + H2O <=> Phosphoribosyl-AMP + Diphosphate (R04035, EC 3.6.1.31). Catalysed by phosphoribosyl-ATP pyrophosphohydrolase: KG111_10040.
3. Phosphoribosyl-AMP <=> 5-(5-Phospho-D-ribosylaminoformimino)-1-(5-phosphoribosyl)-imidazole-4-carboxamide. Phosphoribosyl-AMP + H2O <=> 5-(5-Phospho-D-ribosylaminoformimino)-1-(5-phosphoribosyl)-imidazole-4-carboxamide (R04037, EC 3.5.4.19). Catalysed by phosphoribosyl-AMP cyclohydrolase: hisI (KG111_10655).
4. 5-(5-Phospho-D-ribosylaminoformimino)-1-(5-phosphoribosyl)-imidazole-4-carboxamide <=> N-(5'-Phospho-D-1'-ribulosylformimino)-5-amino-1-(5''-phospho-D-ribosyl)-4-imidazolecarboxamide (R04640, EC 5.3.1.16). Catalysed by phosphoribosyl isomerase A: priA (KG111_10715).
5. N-(5'-Phospho-D-1'-ribulosylformimino)-5-amino-1-(5''-phospho-D-ribosyl)-4-imidazolecarboxamide <=> D-erythro-1-(Imidazol-4-yl)glycerol 3-phosphate. N-(5'-Phospho-D-1'-ribulosylformimino)-5-amino-1-(5''-phospho-D-ribosyl)-4-imidazolecarboxamide + L-Glutamine <=> D-erythro-1-(Imidazol-4-yl)glycerol 3-phosphate + 1-(5'-Phosphoribosyl)-5-amino-4-imidazolecarboxamide + L-Glutamate (R04558, EC 4.3.2.10). Catalysed by imidazole glycerol-phosphate synthase subunit HisF: hisF (KG111_10710); imidazole glycerol-phosphate synthase subunit HisH: hisH (KG111_10720).
6. D-erythro-1-(Imidazol-4-yl)glycerol 3-phosphate <=> 3-(Imidazol-4-yl)-2-oxopropyl phosphate. D-erythro-1-(Imidazol-4-yl)glycerol 3-phosphate <=> 3-(Imidazol-4-yl)-2-oxopropyl phosphate + H2O (R03457, EC 4.2.1.19). Catalysed by imidazoleglycerol-phosphate dehydratase: hisB (KG111_10725).
7. 3-(Imidazol-4-yl)-2-oxopropyl phosphate <=> L-Histidinol phosphate. L-Histidinol phosphate + 2-Oxoglutarate <=> 3-(Imidazol-4-yl)-2-oxopropyl phosphate + L-Glutamate (R03243, EC 2.6.1.9). Catalysed by histidinol-phosphate aminotransferase: KG111_10730.
8. L-Histidinol phosphate <=> L-Histidinol. L-Histidinol phosphate + H2O <=> L-Histidinol + Orthophosphate (R03013, EC 3.1.3.15). Catalysed by histidinol-phosphatase: KG111_11790.
9. L-Histidinol <=> L-Histidinal. L-Histidinol + NAD+ <=> L-Histidinal + NADH + H+ (R03012, EC 1.1.1.23). Catalysed by histidinol dehydrogenase: hisD (KG111_10735).
10. L-Histidinal <=> L-Histidine. L-Histidinal + H2O + NAD+ <=> L-Histidine + NADH + H+ (R01163, EC 1.1.1.23). Catalysed by histidinol dehydrogenase: hisD.

## Glycolysis (Embden-Meyerhof pathway), glucose => pyruvate (module M00001, complete in this genome)
1. alpha-D-Glucose <=> alpha-D-Glucose 6-phosphate. ATP + alpha-D-Glucose <=> ADP + alpha-D-Glucose 6-phosphate (R01786, EC 2.7.1.2). Catalysed by glucokinase: KG111_11025, KG111_11030.
2. alpha-D-Glucose 6-phosphate <=> D-Fructose 6-phosphate. Reaction R13199 (pgi), as in step 9 of module M00004.
3. D-Fructose 6-phosphate <=> D-Fructose 1,6-bisphosphate. ATP + D-Fructose 6-phosphate <=> ADP + D-Fructose 1,6-bisphosphate (R00756, EC 2.7.1.11). Catalysed by ATP-dependent phosphofructokinase / diphosphate-dependent phosphofructokinase: KG111_10985.
4. D-Fructose 1,6-bisphosphate <=> Glycerone phosphate + D-Glyceraldehyde 3-phosphate (R01068, EC 4.1.2.13). Catalysed by fructose-bisphosphate aldolase, class II: fbaA (KG111_16275).
5. Glycerone phosphate <=> D-Glyceraldehyde 3-phosphate. D-Glyceraldehyde 3-phosphate <=> Glycerone phosphate (R01015, EC 5.3.1.1). Catalysed by triosephosphate isomerase (TIM): tpiA (KG111_08720).
6. D-Glyceraldehyde 3-phosphate <=> 3-Phospho-D-glyceroyl phosphate. D-Glyceraldehyde 3-phosphate + Orthophosphate + NAD+ <=> 3-Phospho-D-glyceroyl phosphate + NADH + H+ (R01061, EC 1.2.1.12). Catalysed by glyceraldehyde 3-phosphate dehydrogenase (phosphorylating): KG111_01380, gap (KG111_08710).
7. 3-Phospho-D-glyceroyl phosphate <=> 3-Phospho-D-glycerate. ATP + 3-Phospho-D-glycerate <=> ADP + 3-Phospho-D-glyceroyl phosphate (R01512, EC 2.7.2.3). Catalysed by phosphoglycerate kinase: KG111_08715.
8. 3-Phospho-D-glycerate <=> 2-Phospho-D-glycerate. 2-Phospho-D-glycerate <=> 3-Phospho-D-glycerate (R01518, EC 5.4.2.11). Catalysed by 2,3-bisphosphoglycerate-dependent phosphoglycerate mutase: KG111_15290.
9. 2-Phospho-D-glycerate <=> Phosphoenolpyruvate. 2-Phospho-D-glycerate <=> Phosphoenolpyruvate + H2O (R00658, EC 4.2.1.11). Catalysed by enolase 1/2/3: eno (KG111_12675).
10. Phosphoenolpyruvate <=> Pyruvate. ATP + Pyruvate <=> ADP + Phosphoenolpyruvate (R00200, EC 2.7.1.40). Catalysed by pyruvate kinase: pyk (KG111_10595).

## Lysine biosynthesis, succinyl-DAP pathway, aspartate => lysine (module M00016, complete in this genome)
1. L-Aspartate <=> 4-Phospho-L-aspartate. ATP + L-Aspartate <=> ADP + 4-Phospho-L-aspartate (R00480, EC 2.7.2.4). Catalysed by aspartate kinase: KG111_01465.
2. 4-Phospho-L-aspartate <=> L-Aspartate 4-semialdehyde. L-Aspartate 4-semialdehyde + Orthophosphate + NADP+ <=> 4-Phospho-L-aspartate + NADPH + H+ (R02291, EC 1.2.1.11). Catalysed by aspartate-semialdehyde dehydrogenase: KG111_01470.
3. L-Aspartate 4-semialdehyde <=> (2S,4S)-4-Hydroxy-2,3,4,5-tetrahydrodipicolinate. L-Aspartate 4-semialdehyde + Pyruvate <=> (2S,4S)-4-Hydroxy-2,3,4,5-tetrahydrodipicolinate + H2O (R10147, EC 4.3.3.7). Catalysed by 4-hydroxy-tetrahydrodipicolinate synthase: dapA (KG111_07355).
4. (2S,4S)-4-Hydroxy-2,3,4,5-tetrahydrodipicolinate <=> 2,3,4,5-Tetrahydrodipicolinate. 2,3,4,5-Tetrahydrodipicolinate + NAD+ + H2O <=> (2S,4S)-4-Hydroxy-2,3,4,5-tetrahydrodipicolinate + NADH + H+ (R04198, EC 1.17.1.8). Catalysed by 4-hydroxy-tetrahydrodipicolinate reductase: KG111_11270. Alternatively: 2,3,4,5-Tetrahydrodipicolinate + NADP+ + H2O <=> (2S,4S)-4-Hydroxy-2,3,4,5-tetrahydrodipicolinate + NADPH + H+ (R04199, EC 1.17.1.8). Catalysed by 4-hydroxy-tetrahydrodipicolinate reductase: KG111_11270.
5. 2,3,4,5-Tetrahydrodipicolinate <=> N-Succinyl-2-L-amino-6-oxoheptanedioate. Succinyl-CoA + 2,3,4,5-Tetrahydrodipicolinate + H2O <=> CoA + N-Succinyl-2-L-amino-6-oxoheptanedioate (R04365, EC 2.3.1.117). Catalysed by 2,3,4,5-tetrahydropyridine-2,6-dicarboxylate N-succinyltransferase: dapD (KG111_12590).
6. N-Succinyl-2-L-amino-6-oxoheptanedioate <=> N-Succinyl-LL-2,6-diaminoheptanedioate. N-Succinyl-LL-2,6-diaminoheptanedioate + 2-Oxoglutarate <=> N-Succinyl-2-L-amino-6-oxoheptanedioate + L-Glutamate (R04475, EC 2.6.1.17). Catalysed by acetylornithine/N-succinyldiaminopimelate aminotransferase: KG111_09945; N-succinyldiaminopimelate aminotransferase: KG111_16315.
7. N-Succinyl-LL-2,6-diaminoheptanedioate <=> LL-2,6-Diaminoheptanedioate. N-Succinyl-LL-2,6-diaminoheptanedioate + H2O <=> Succinate + LL-2,6-Diaminoheptanedioate (R02734, EC 3.5.1.18). Catalysed by succinyl-diaminopimelate desuccinylase: KG111_12570.
8. LL-2,6-Diaminoheptanedioate <=> meso-2,6-Diaminoheptanedioate (R02735, EC 5.1.1.7). Catalysed by diaminopimelate epimerase: KG111_03180.
9. meso-2,6-Diaminoheptanedioate <=> L-Lysine. meso-2,6-Diaminoheptanedioate <=> L-Lysine + CO2 (R00451, EC 4.1.1.20). Catalysed by diaminopimelate decarboxylase: lysA (KG111_11590).

## Gluconeogenesis, oxaloacetate => fructose-6P (module M00003, complete in this genome)
1. Oxaloacetate <=> Phosphoenolpyruvate. GTP + Oxaloacetate <=> GDP + Phosphoenolpyruvate + CO2 (R00431, EC 4.1.1.32). Catalysed by phosphoenolpyruvate carboxykinase (GTP): KG111_17075. Alternatively: ITP + Oxaloacetate <=> IDP + Phosphoenolpyruvate + CO2 (R00726, EC 4.1.1.32). Catalysed by phosphoenolpyruvate carboxykinase (GTP): KG111_17075.
2. Phosphoenolpyruvate <=> 2-Phospho-D-glycerate. Reaction R00658 (eno), as in step 9 of module M00001.
3. 2-Phospho-D-glycerate <=> 3-Phospho-D-glycerate. Reaction R01518 (KG111_15290), as in step 8 of module M00001.
4. 3-Phospho-D-glycerate <=> 3-Phospho-D-glyceroyl phosphate. Reaction R01512 (KG111_08715), as in step 7 of module M00001.
5. 3-Phospho-D-glyceroyl phosphate <=> D-Glyceraldehyde 3-phosphate. Reaction R01061 (KG111_01380, gap), as in step 6 of module M00001.
6. D-Glyceraldehyde 3-phosphate <=> Glycerone phosphate. Reaction R01015 (tpiA), as in step 5 of module M00001.
7. Glycerone phosphate + D-Glyceraldehyde 3-phosphate <=> D-Fructose 1,6-bisphosphate. Reaction R01068 (fbaA), as in step 4 of module M00001.
8. D-Fructose 1,6-bisphosphate <=> D-Fructose 6-phosphate. D-Fructose 1,6-bisphosphate + H2O <=> D-Fructose 6-phosphate + Orthophosphate (R00762, EC 3.1.3.11). Catalysed by fructose-1,6-bisphosphatase II: glpX (KG111_14935).

## C5 isoprenoid biosynthesis, non-mevalonate pathway (module M00096, complete in this genome)
1. D-Glyceraldehyde 3-phosphate + Pyruvate <=> 1-Deoxy-D-xylulose 5-phosphate. Pyruvate + D-Glyceraldehyde 3-phosphate <=> 1-Deoxy-D-xylulose 5-phosphate + CO2 (R05636, EC 2.2.1.7). Catalysed by 1-deoxy-D-xylulose-5-phosphate synthase: dxs (KG111_10285).
2. 1-Deoxy-D-xylulose 5-phosphate <=> 2-C-Methyl-D-erythritol 4-phosphate. 2-C-Methyl-D-erythritol 4-phosphate + NADP+ <=> 1-Deoxy-D-xylulose 5-phosphate + NADPH + H+ (R05688, EC 1.1.1.267). Catalysed by 1-deoxy-D-xylulose-5-phosphate reductoisomerase: dxr (KG111_11370).
3. 2-C-Methyl-D-erythritol 4-phosphate <=> 4-(Cytidine 5'-diphospho)-2-C-methyl-D-erythritol. 2-C-Methyl-D-erythritol 4-phosphate + CTP <=> 4-(Cytidine 5'-diphospho)-2-C-methyl-D-erythritol + Diphosphate (R05633, EC 2.7.7.60). Catalysed by 2-C-methyl-D-erythritol 4-phosphate cytidylyltransferase: KG111_15265, KG111_15270.
4. 4-(Cytidine 5'-diphospho)-2-C-methyl-D-erythritol <=> 2-Phospho-4-(cytidine 5'-diphospho)-2-C-methyl-D-erythritol. 4-(Cytidine 5'-diphospho)-2-C-methyl-D-erythritol + ATP <=> 2-Phospho-4-(cytidine 5'-diphospho)-2-C-methyl-D-erythritol + ADP (R05634, EC 2.7.1.148). Catalysed by 4-diphosphocytidyl-2-C-methyl-D-erythritol kinase: KG111_02995.
5. 2-Phospho-4-(cytidine 5'-diphospho)-2-C-methyl-D-erythritol <=> 2-C-Methyl-D-erythritol 2,4-cyclodiphosphate. 2-Phospho-4-(cytidine 5'-diphospho)-2-C-methyl-D-erythritol <=> 2-C-Methyl-D-erythritol 2,4-cyclodiphosphate + CMP (R05637, EC 4.6.1.12). Catalysed by 2-C-methyl-D-erythritol 2,4-cyclodiphosphate synthase: KG111_15255.
6. 2-C-Methyl-D-erythritol 2,4-cyclodiphosphate <=> 1-Hydroxy-2-methyl-2-butenyl 4-diphosphate. 2-C-Methyl-D-erythritol 2,4-cyclodiphosphate + 2 Reduced ferredoxin <=> 1-Hydroxy-2-methyl-2-butenyl 4-diphosphate + H2O + 2 Oxidized ferredoxin (R08689, EC 1.17.7.1). Catalysed by (E)-4-hydroxy-3-methylbut-2-enyl-diphosphate synthase: ispG (KG111_11360). Alternatively: 1-Hydroxy-2-methyl-2-butenyl 4-diphosphate + H2O + Oxidized flavodoxin <=> 2-C-Methyl-D-erythritol 2,4-cyclodiphosphate + Reduced flavodoxin (R10859, EC 1.17.7.3). Catalysed by (E)-4-hydroxy-3-methylbut-2-enyl-diphosphate synthase: ispG.
7. 1-Hydroxy-2-methyl-2-butenyl 4-diphosphate <=> Isopentenyl diphosphate. 1-Hydroxy-2-methyl-2-butenyl 4-diphosphate + 2 Reduced ferredoxin + 2 H+ <=> Isopentenyl diphosphate + 2 Oxidized ferredoxin + H2O (R05884, EC 1.17.7.4). Catalysed by 4-hydroxy-3-methylbut-2-en-1-yl diphosphate reductase: KG111_14070.
8. Isopentenyl diphosphate <=> Dimethylallyl diphosphate (R01123, EC 5.3.3.2). Catalysed by isopentenyl-diphosphate Delta-isomerase: idi (KG111_08580).

## Heme biosynthesis, bacteria, glutamyl-tRNA => coproporphyrin III => heme (module M00926, complete in this genome)
1. L-Glutamyl-tRNA(Glu) <=> (S)-4-Amino-5-oxopentanoate. L-Glutamyl-tRNA(Glu) + NADPH + H+ <=> (S)-4-Amino-5-oxopentanoate + tRNA(Glu) + NADP+ (R04109, EC 1.2.1.70). Catalysed by glutamyl-tRNA reductase: KG111_01920.
2. (S)-4-Amino-5-oxopentanoate <=> 5-Aminolevulinate. 5-Aminolevulinate <=> (S)-4-Amino-5-oxopentanoate (R02272, EC 5.4.3.8). Catalysed by glutamate-1-semialdehyde 2,1-aminomutase: hemL (KG111_01955).
3. 5-Aminolevulinate <=> Porphobilinogen. 2 5-Aminolevulinate <=> Porphobilinogen + 2 H2O (R00036, EC 4.2.1.24). Catalysed by porphobilinogen synthase: hemB (KG111_01945).
4. Porphobilinogen <=> Hydroxymethylbilane. 4 Porphobilinogen + H2O <=> Hydroxymethylbilane + 4 Ammonia (R00084, EC 2.5.1.61). Catalysed by hydroxymethylbilane synthase: hemC (KG111_01925).
5. Hydroxymethylbilane <=> Uroporphyrinogen III. Hydroxymethylbilane <=> Uroporphyrinogen III + H2O (R03165, EC 4.2.1.75). Catalysed by uroporphyrinogen-III synthase: KG111_00665; uroporphyrinogen III methyltransferase / synthase: KG111_01930.
6. Uroporphyrinogen III <=> Coproporphyrinogen III. Uroporphyrinogen III <=> Coproporphyrinogen III + 4 CO2 (R03197, EC 4.1.1.37). Catalysed by uroporphyrinogen decarboxylase: hemE (KG111_03375).
7. Coproporphyrinogen III <=> Coproporphyrin III. Coproporphyrinogen III + 3 Oxygen <=> Coproporphyrin III + 3 Hydrogen peroxide (R04178, EC 1.3.3.15). Catalysed by protoporphyrinogen/coproporphyrinogen III oxidase: KG111_03395.
